De Novo Triacylglycerol Biosynthesis TG(18:0/22:0/22:5(4Z,7Z,10Z,13Z,16Z)) (SMP0090077, PW091097)

Organism: Rattus norvegicus
Category: Metabolic

Summary:
A triglyceride (TG, triacylglycerol, TAG, or triacylglyceride) is an ester derived from glycerol and three fatty acids. Triglycerides are the main constituents of body fat in humans and other animals, as well as vegetable fat. They are also present in the blood to enable the bidirectional transference of adipose fat and blood glucose from the liver, and are a major component of human skin oils (Wikipedia). De novo biosynthesis of triglycerides is also known as the phosphatidic acid pathway, and it is mainly associated with the liver and adipose tissue. All membrane-localized enzymes are coloured dark green in the image. First, dihydroxyacetone phosphate (or glycerone phosphate) from glycolysis is used by the cytosolic enzyme glycerol-3-phosphate dehydrogenase [NAD(+)] to synthesize sn-glycerol 3-phosphate. Second, the mitochondrial outer membrane enzyme glycerol-3-phosphate acyltransferase esterifies an acyl-group to the sn-1 position of sn-glycerol 3-phosphate to form 1-acyl-sn-glycerol 3-phosphate (lysophosphatidic acid or LPA). The next three steps are localized to the endoplasmic reticulum membrane. The enzyme 1-acyl-sn-glycerol-3-phosphate acyltransferase converts LPA into phosphatidic acid (1,2-diacyl-sn-glycerol 3-phosphate) by esterifying an acyl-group to the sn-2 position of the glycerol backbone. Next, magnesium-dependent phosphatidate phosphatase catalyzes the conversion of phosphatidic acid into diacylglycerol. Last, the enzyme diacylglycerol O-acyltransferase synthesizes triacylglycerol from diacylglycerol and a fatty acyl-CoA.

Steps:
1. NADH + Dihydroxyacetone phosphate + Hydrogen Ion => NAD + Glycerol 3-phosphate; enzyme: Glycerol-3-phosphate dehydrogenase [NAD(+)], cytoplasmic (Gpd1l)
2. Stearoyl-CoA + Glycerol 3-phosphate => Coenzyme A + LPA(18:0/0:0); enzyme: Glycerol-3-phosphate acyltransferase 2, mitochondrial (Gpat2)
3. Transport: LPA(18:0/0:0) [Mitochondrial Outer Membrane] => LPA(18:0/0:0) [Endoplasmic Reticulum Membrane]
4. LPA(18:0/0:0) + Docosanoyl-CoA => Coenzyme A + PA(18:0/22:0); enzyme: 1-acylglycerol-3-phosphate O-acyltransferase 1
5. Water + PA(18:0/22:0) => DG(18:0/22:0/0:0) + Phosphate; enzyme: Lipin 2
6. DG(18:0/22:0/0:0) + Osbondoyl-CoA => Coenzyme A + TG(18:0/22:0/22:5(4Z,7Z,10Z,13Z,16Z)); enzyme: Diacylglycerol O-acyltransferase (Dgat1)

Linked pathways:
Glycolysis via Dihydroxyacetone phosphate

Proteins:
Glycerol-3-phosphate dehydrogenase [NAD(+)] (Gpd1l, D3ZAP9); Glycerol-3-phosphate acyltransferase 2, mitochondrial (Gpat2, D3ZI76); 1-acylglycerol-3-phosphate O-acyltransferase 1; Lipin 2; Diacylglycerol O-acyltransferase 1 (Dgat1, Q9ERM3)

Metabolites:
Coenzyme A; DG(18:0/22:0/0:0); Dihydroxyacetone phosphate; Docosanoyl-CoA; Glycerol 3-phosphate; Hydrogen Ion; LPA(18:0/0:0); NAD; NADH; Osbondoyl-CoA; PA(18:0/22:0); Phosphate; Stearoyl-CoA; TG(18:0/22:0/22:5(4Z,7Z,10Z,13Z,16Z)); Water